Klebsiella_pneumoniae_subsp._pneumoniae_HS11286_Metacyc (JunGeng/Microbiota-D3): fatty acid beta-oxidation VI (peroxisome)
Organism: Klebsiella pneumoniae subsp. pneumoniae HS11286
3 reactions and 3 genes.

reaction | equation | compartment | EC | gene rule | PMID
ENOYL-COA-HYDRAT-RXN: enoyl-CoA hydratase;(3S)-3-hydroxyacyl-CoA hydro-lyase;2-enoyl-CoA hydratase;Enoyl-CoA hydratase, mitochondrial | trans-2,3-dehydroacyl-CoA + H2O -> (3S)-3-hydroxyacyl-CoA | system | 4.2.1.17 | KPHS_01860 [YP_005224486.1] or KPHS_37920 [YP_005228092.1] | -
OHACYL-COA-DEHYDROG-RXN: 3-hydroxyacyl-CoA dehydrogenase;(S)-3-hydroxyacyl-CoA:NAD+ oxidoreductase;Hydroxyacyl-coenzyme A dehydrogenase, mitochondrial;3S-hydroxyacyl-CoA dehydrogenase;3-hydroxyacyl-CoA dehydrogenase type-2 | (3S)-3-hydroxyacyl-CoA + NAD+ -> 3-KETOACYL-COA + NADH + H+ | system | 1.1.1.35 | KPHS_01860 [YP_005224486.1] or KPHS_37920 [YP_005228092.1] | -
ACYLCOASYN-RXN: fatty acid:CoA ligase (AMP-forming);Long-chain-fatty-acid--CoA ligase 5;fatty acid-CoA ligase;Long-chain-fatty-acid--CoA ligase ACSBG1;short chain acyl-CoA synthetase;Long-chain-fatty-acid--CoA ligase 6;fatty acyl-CoA synthetase;Long-chain-fatty-acid--CoA ligase 3;2,3,4-saturated fatty acyl-CoA ligase;long-chain acyl-CoA synthetase;Long-chain-fatty-acid--CoA ligase ACSBG2;Long-chain-fatty-acid--CoA ligase 4 | ATP + coenzyme A + CPD66-39 -> AMP + diphosphate + Saturated-Fatty-Acyl-CoA | system | 6.2.1.3 | KPHS_33350 [YP_005227635.1] | -